Cardiolipin Biosynthesis CL(14:0/15:0/a-17:0/i-17:0) (SMP0273923)

Organism: Mus musculus
Category: Metabolite Pathway / Metabolic

Summary:
Cardiolipin (CL) is an important component of the inner mitochondrial membrane where it constitutes about 20% of the total lipid composition. It is essential for the optimal function of numerous enzymes that are involved in mitochondrial energy metabolism (Wikipedia). Cardiolipin biosynthesis occurs mainly in the mitochondria, but there also exists an alternative synthesis route for CDP-diacylglycerol that takes place in the endoplasmic reticulum. This second route may supplement this pathway. All membrane-localized enzymes are coloured dark green in the image. First, dihydroxyacetone phosphate (or glycerone phosphate) from glycolysis is used by the cytosolic enzyme glycerol-3-phosphate dehydrogenase [NAD(+)] to synthesize sn-glycerol 3-phosphate. Second, the mitochondrial outer membrane enzyme glycerol-3-phosphate acyltransferase esterifies an acyl-group to the sn-1 position of sn-glycerol 3-phosphate to form 1-acyl-sn-glycerol 3-phosphate (lysophosphatidic acid or LPA). Third, the enzyme 1-acyl-sn-glycerol-3-phosphate acyltransferase converts LPA into phosphatidic acid (PA or 1,2-diacyl-sn-glycerol 3-phosphate) by esterifying an acyl-group to the sn-2 position of the glycerol backbone. PA is then transferred to the inner mitochondrial membrane to continue cardiolipin synthesis. Fourth, magnesium-dependent phosphatidate cytidylyltransferase catalyzes the conversion of PA into CDP-diacylglycerol. Fifth, CDP-diacylglycerol--glycerol-3-phosphate 3-phosphatidyltransferase synthesizes phosphatidylglycerophosphate (PGP). Sixth, phosphatidylglycerophosphatase and protein-tyrosine phosphatase dephosphorylates PGP to form phosphatidylglycerol (PG). Last, cardiolipin synthase catalyzes the synthesis of cardiolipin by transferring a phosphatidyl group from a second CDP-diacylglycerol to PG. It requires a divalent metal cation cofactor.

References:
PMID 3027100, PMID 3755721, PMID 3015943, PMID 1721057, PMID 16682971, PMID 16141072